One subsystem of AGORA2 Veillonella parvula ATCC 17745, a genome-scale metabolic model of Veillonella parvula ATCC 17745, version 2.01: 15 reactions and 19 genes.

1. Deoxyribokinase, EC 2.7.1.15
   ATP + 2-deoxy-D-ribose -> 2-deoxy-D-ribose 5-phosphate(2-) + ADP + H+  (cytosol)
   Genes: WP_004694236.1 or HMPREF1035_RS09780 or HMPREF1035_RS03495

2. 2-Deoxy-D-ribose-5-phosphate acetaldehyde-lyase, EC 4.1.2.4
   2-deoxy-D-ribose 5-phosphate(2-) <-> Acetaldehyde + Glyceraldehyde 3-phosphate  (cytosol)
   Genes: HMPREF1035_RS02055

3. Transaldolase, EC 2.2.1.2
   Glyceraldehyde 3-phosphate + Sedoheptulose 7-phosphate <-> D-Erythrose 4-phosphate + D-Fructose 6-phosphate  (cytosol)
   Genes: 686660.3.1268_41.peg

4. Sedoheptulose 1,7-bisphosphate D-glyceraldehyde-3-phosphate-lyase, EC 4.1.2.13
   Sedoheptulose 1,7-bisphosphate <-> Dihydroxyacetone phosphate + D-Erythrose 4-phosphate  (cytosol)
   Genes: HMPREF1035_RS08810

5. Transketolase, EC 2.2.1.1
   D-Erythrose 4-phosphate + D-xylulose 5-phosphate(2-) <-> D-Fructose 6-phosphate + Glyceraldehyde 3-phosphate  (cytosol)
   Genes: 686660.3.174_44.peg or 686660.3.175_43.peg

6. Transketolase, EC 2.2.1.1
   alpha-D-Ribose 5-phosphate + D-xylulose 5-phosphate(2-) <-> Glyceraldehyde 3-phosphate + Sedoheptulose 7-phosphate  (cytosol)
   Genes: 686660.3.174_44.peg or 686660.3.175_43.peg

7. ATPSedoheptulose 7-phosphate 1-phosphotransferase, EC 2.7.1.11
   ATP + Sedoheptulose 7-phosphate -> ADP + H+ + Sedoheptulose 1,7-bisphosphate  (cytosol)
   Genes: WP_071587114.1 or HMPREF1035_RS08430

8. 2-Deoxy-D-Ribose 1-Phosphate 1, 5-Phosphomutase Ec:5.4.2.7
   2-Deoxy-D-ribose 1-phosphate <-> 2-deoxy-D-ribose 5-phosphate(2-)  (cytosol)
   Genes: WP_004692996.1 or HMPREF1035_RS00490

9. 6-Phosphogluconolactonase, EC 3.1.1.31
   6-phospho-D-glucono-1,5-lactone + H2O -> 6-Phospho-D-gluconate + H+  (cytosol)
   Genes: 686660.3.1159_31.peg

10. Phosphopentomutase, EC 5.4.2.-, 5.4.2.2, 5.4.2.7
   alpha-D-Ribose 1-phosphate <-> alpha-D-Ribose 5-phosphate  (cytosol)
   Genes: WP_004692996.1 or HMPREF1035_RS00490

11. Phosphoribosylpyrophosphate Synthetase, EC 2.7.6.1
   ATP + alpha-D-Ribose 5-phosphate <-> AMP + H+ + 5-Phospho-alpha-D-ribose 1-diphosphate  (cytosol)
   Genes: HMPREF1035_RS01125 or CKV63_RS03100

12. Ribose-5-Phosphate Isomerase, EC 5.3.1.6
   alpha-D-Ribose 5-phosphate <-> D-ribulose 5-phosphate(2-)  (cytosol)
   Genes: 686660.3.1620_40.peg

13. Ribulose 5-Phosphate 3-Epimerase, EC 5.1.3.1
   D-ribulose 5-phosphate(2-) <-> D-xylulose 5-phosphate(2-)  (cytosol)
   Genes: HMPREF1035_RS07330 or WP_004695686.1

14. Ribokinase, EC 2.7.1.15
   ATP + D-ribose -> ADP + H+ + alpha-D-Ribose 5-phosphate  (cytosol)
   Genes: WP_004694236.1 or HMPREF1035_RS09780 or HMPREF1035_RS03495

15. D-Ribulokinase, EC 2.7.1.47
   ATP + D-ribulose -> ADP + H+ + D-ribulose 5-phosphate(2-)  (cytosol)
   Genes: HMPREF1035_RS02515

Genes: WP_004694236.1, HMPREF1035_RS09780, HMPREF1035_RS03495, HMPREF1035_RS02055, HMPREF1035_RS08810, WP_071587114.1, HMPREF1035_RS08430, 686660.3.1159_31.peg, WP_004692996.1, HMPREF1035_RS00490, HMPREF1035_RS01125, CKV63_RS03100, HMPREF1035_RS02515, HMPREF1035_RS07330, WP_004695686.1, 686660.3.1620_40.peg, 686660.3.1268_41.peg, 686660.3.174_44.peg, 686660.3.175_43.peg

Subsystem: Pentose phosphate pathway